# Biosynthesis of secondary metabolites - Malaciobacter mytili (part 2 of 2)
KEGG pathway amyt01110
Organism: Malaciobacter mytili (Prokaryotes > Bacteria > Campylobacterota > Malaciobacter)
Projected from a reference pathway through KEGG orthologs, so not all of it need apply to this organism.

Further reactions
L-Arogenate <=> L-Phenylalanine. L-Arogenate <=> L-Phenylalanine + H2O + CO2 (R00691, EC 4.2.1.51). Catalysed by chorismate mutase / prephenate dehydratase: pheA.
trans,trans-Farnesyl diphosphate <=> di-trans,poly-cis-Undecaprenyl diphosphate. trans,trans-Farnesyl diphosphate + 8 Isopentenyl diphosphate <=> di-trans,poly-cis-Undecaprenyl diphosphate + 8 Diphosphate (R06447, EC 2.5.1.31). Catalysed by undecaprenyl diphosphate synthase: ispU (AMYT_2585).
trans,trans-Farnesyl diphosphate <=> all-trans-Octaprenyl diphosphate. trans,trans-Farnesyl diphosphate + 5 Isopentenyl diphosphate <=> all-trans-Octaprenyl diphosphate + 5 Diphosphate (R09248, EC 2.5.1.90). Catalysed by octaprenyl-diphosphate synthase: ispB (AMYT_0487).
Acyl-carrier protein + Malonyl-CoA <=> Malonyl-[acyl-carrier protein]. Malonyl-CoA + Acyl-carrier protein <=> CoA + Malonyl-[acyl-carrier protein] (R01626, EC 2.3.1.39). Catalysed by [acyl-carrier-protein] S-malonyltransferase: fabD (AMYT_2043).
Acetyl-CoA <=> Malonyl-CoA. ATP + Acetyl-CoA + HCO3- <=> ADP + Orthophosphate + Malonyl-CoA (R00742, EC 6.4.1.2). Catalysed by acetyl-CoA carboxylase, biotin carboxylase subunit: accC (AMYT_0073); acetyl-CoA carboxylase carboxyl transferase subunit alpha: accA (AMYT_0361); acetyl-CoA carboxylase carboxyl transferase subunit beta: accD (AMYT_0558); acetyl-CoA carboxylase biotin carboxyl carrier protein: accB (AMYT_0074).
Acetate <=> Acetyl-CoA. ATP + Acetate + CoA <=> AMP + Diphosphate + Acetyl-CoA (R00235, EC 6.2.1.1). Catalysed by acetyl-CoA synthetase: AMYT_1372.
Propanoyl-CoA + Acetyl-CoA <=> 2-Methylacetoacetyl-CoA. Propanoyl-CoA + Acetyl-CoA <=> CoA + 2-Methylacetoacetyl-CoA (R00927, EC 2.3.1.16). Catalysed by acetyl-CoA acyltransferase: fadI.
Acetaldehyde <=> Acetate. Acetaldehyde + NADP+ + H2O <=> Acetate + NADPH + H+ (R00711, EC 1.2.1.-). Catalysed by aldehyde dehydrogenase: aldB (AMYT_2417).
Malonyl-CoA <=> Dodecanoyl-[acyl-carrier protein]. Malonyl-CoA + Acetyl-CoA <=> Dodecanoyl-[acyl-carrier protein] (R11671). Catalysed by 3-oxoacyl-[acyl-carrier protein] reductase: AMYT_0237, fabG (AMYT_0364); enoyl-[acyl-carrier protein] reductase I: fabI (AMYT_0299); [acyl-carrier-protein] S-malonyltransferase: fabD.
L-Aspartate <=> Oxaloacetate. L-Aspartate + 2-Oxoglutarate <=> Oxaloacetate + L-Glutamate (R00355, EC 2.6.1.1). Catalysed by aspartate aminotransferase: aspB.
Oxaloacetate <=> Phosphoenolpyruvate. ATP + Oxaloacetate <=> ADP + Phosphoenolpyruvate + CO2 (R00341, EC 4.1.1.49). Catalysed by phosphoenolpyruvate carboxykinase (ATP): pckA (AMYT_1452).
Pyruvate <=> Phosphoenolpyruvate. ATP + Pyruvate <=> ADP + Phosphoenolpyruvate (R00200, EC 2.7.1.40). Catalysed by pyruvate kinase: pykF (AMYT_2414).
Pyruvate <=> Acetyl-CoA. Pyruvate + CoA + NAD+ <=> Acetyl-CoA + CO2 + NADH + H+ (R00209, EC 1.2.1.104). Catalysed by pyruvate dehydrogenase E1 component: aceE (AMYT_1802); dihydrolipoyl dehydrogenase: lpdA; pyruvate dehydrogenase E2 component (dihydrolipoyllysine-residue acetyltransferase): aceF (AMYT_1801).
Pyruvate <=> Acetyl-CoA. 2 Reduced ferredoxin + Acetyl-CoA + CO2 + 2 H+ <=> 2 Oxidized ferredoxin + Pyruvate + CoA (R01196, EC 1.2.7.1, 1.2.7.11). Catalysed by pyruvate ferredoxin oxidoreductase alpha subunit: porA (AMYT_0185); pyruvate ferredoxin oxidoreductase beta subunit: porB (AMYT_0184); pyruvate ferredoxin oxidoreductase delta subunit: porD (AMYT_0186); 2-oxoglutarate/2-oxoacid ferredoxin oxidoreductase subunit alpha: oorA (AMYT_1868); 2-oxoglutarate/2-oxoacid ferredoxin oxidoreductase subunit beta: oorB (AMYT_1869); pyruvate-ferredoxin/flavodoxin oxidoreductase: por (AMYT_0892).
4-Coumarate <=> 4-Hydroxystyrene. 4-Coumarate <=> 4-Hydroxystyrene + CO2 (R02952, EC 4.1.1.102). Catalysed by flavin prenyltransferase: ubiX.
L-Tyrosine <=> 3-(4-Hydroxyphenyl)pyruvate. L-Tyrosine + 2-Oxoglutarate <=> 3-(4-Hydroxyphenyl)pyruvate + L-Glutamate (R00734, EC 2.6.1.1, 2.6.1.9). Catalysed by aspartate aminotransferase: aspB; histidinol-phosphate aminotransferase: hisC.
Dimethylallyl diphosphate <=> tRNA containing 6-isopentenyladenosine. Dimethylallyl diphosphate + tRNA adenine <=> Diphosphate + tRNA containing 6-isopentenyladenosine (R01122, EC 2.5.1.75). Catalysed by tRNA dimethylallyltransferase: miaA (AMYT_0110).
Dimethylallyl diphosphate <=> 1-Hydroxy-2-methyl-2-butenyl 4-diphosphate. Dimethylallyl diphosphate + 2 Oxidized ferredoxin + H2O <=> 1-Hydroxy-2-methyl-2-butenyl 4-diphosphate + 2 Reduced ferredoxin + 2 H+ (R08210, EC 1.17.7.4). Catalysed by 4-hydroxy-3-methylbut-2-en-1-yl diphosphate reductase: ispH.
Chorismate <=> 3-[(1-Carboxyvinyl)oxy]benzoate. Chorismate <=> 3-[(1-Carboxyvinyl)oxy]benzoate + H2O (R10666, EC 4.2.1.151). Catalysed by chorismate dehydratase: mqnA2 (AMYT_2312).
3-[(1-Carboxyvinyl)oxy]benzoate <=> 6-Amino-6-deoxyfutalosine. S-Adenosyl-L-methionine + 3-[(1-Carboxyvinyl)oxy]benzoate + H2O <=> 6-Amino-6-deoxyfutalosine + L-Methionine + HCO3- (R10667, EC 2.5.1.120). Catalysed by aminodeoxyfutalosine synthase: AMYT_2431.
6-Amino-6-deoxyfutalosine <=> Dehypoxanthine futalosine. 6-Amino-6-deoxyfutalosine + H2O <=> Dehypoxanthine futalosine + Adenine (R10668, EC 3.2.2.30). Catalysed by adenosylhomocysteine/aminodeoxyfutalosine nucleosidase: pfs (AMYT_2042).
Dehypoxanthine futalosine <=> Cyclic dehypoxanthine futalosine. Dehypoxanthine futalosine + S-Adenosyl-L-methionine <=> Cyclic dehypoxanthine futalosine + 5'-Deoxyadenosine + L-Methionine (R08588, EC 1.21.98.1). Catalysed by cyclic dehypoxanthinyl futalosine synthase: mqnC (AMYT_1467).
Cyclic dehypoxanthine futalosine <=> 1,4-Dihydroxy-6-naphthoate. Cyclic dehypoxanthine futalosine <=> 1,4-Dihydroxy-6-naphthoate + Glycerone (R08589, EC 4.1.99.29). Catalysed by 5,8-dihydroxy-2-naphthoate synthase: mqnD (AMYT_2630).
6-Amino-6-deoxyfutalosine <=> Futalosine. 6-Amino-6-deoxyfutalosine + H2O <=> Futalosine + Ammonia (R10695, EC 3.5.4.40). Catalysed by aminodeoxyfutalosine deaminase: AMYT_0593.
2-Oxoglutarate <=> Succinyl-CoA. 2 Reduced ferredoxin + Succinyl-CoA + CO2 + 2 H+ <=> 2 Oxidized ferredoxin + 2-Oxoglutarate + CoA (R01197, EC 1.2.7.11, 1.2.7.3). Catalysed by 2-oxoglutarate/2-oxoacid ferredoxin oxidoreductase subunit alpha: oorA; 2-oxoglutarate/2-oxoacid ferredoxin oxidoreductase subunit beta: oorB; 2-oxoglutarate ferredoxin oxidoreductase subunit delta: oorD (AMYT_1867); 2-oxoglutarate ferredoxin oxidoreductase subunit gamma: oorC (AMYT_1870).
2-Oxoglutarate <=> Succinyl-CoA. 2-Oxoglutarate + CoA + NAD+ <=> Succinyl-CoA + CO2 + NADH + H+ (R08549, EC 1.2.1.105). Catalysed by dihydrolipoyl dehydrogenase: lpdA.
L-Glutamate <=> 2-Oxoglutarate. 2 L-Glutamate + NADP+ <=> L-Glutamine + 2-Oxoglutarate + NADPH + H+ (R00114, EC 1.4.1.13). Catalysed by glutamate synthase (NADPH) large chain: gltB (AMYT_1977); glutamate synthase (NADPH) small chain: AMYT_0029, gltD (AMYT_1976).
L-Glutamate <=> L-Glutamyl 5-phosphate. ATP + L-Glutamate <=> ADP + L-Glutamyl 5-phosphate (R00239, EC 2.7.2.11). Catalysed by glutamate 5-kinase: proB (AMYT_2063).
L-Glutamate <=> N-Acetyl-L-glutamate. Acetyl-CoA + L-Glutamate <=> CoA + N-Acetyl-L-glutamate (R00259, EC 2.3.1.1). Catalysed by amino-acid N-acetyltransferase: AMYT_1720; glutamate N-acetyltransferase / amino-acid N-acetyltransferase: argJ (AMYT_1949).
N-Acetyl-L-glutamate <=> N-Acetyl-L-glutamate 5-phosphate. ATP + N-Acetyl-L-glutamate <=> ADP + N-Acetyl-L-glutamate 5-phosphate (R02649, EC 2.7.2.8). Catalysed by acetylglutamate kinase: argB (AMYT_0377).
L-Glutamate + L-Aspartate 4-semialdehyde <=> 2-Oxoglutarate + L-2,4-Diaminobutanoate (R06977, EC 2.6.1.76). Catalysed by diaminobutyrate-2-oxoglutarate transaminase: ectB (AMYT_1657).
Uroporphyrinogen I <=> Coproporphyrinogen I. Uroporphyrinogen I <=> Coproporphyrinogen I + 4 CO2 (R04972, EC 4.1.1.37). Catalysed by uroporphyrinogen decarboxylase: hemE.
Heme <=> Biliverdin-IX-delta. Heme + 3 Reduced acceptor + 3 Oxygen <=> Biliverdin-IX-delta + CO + Fe2+ + 3 Acceptor + 3 H2O (R11816, EC 1.14.99.58). Catalysed by heme oxygenase (biliverdin-IX-beta and delta-forming): AMYT_1747.
3-Phospho-D-glycerate <=> 3-Phospho-D-glyceroyl phosphate. ATP + 3-Phospho-D-glycerate <=> ADP + 3-Phospho-D-glyceroyl phosphate (R01512, EC 2.7.2.3). Catalysed by phosphoglycerate kinase: pgk (AMYT_0297).
3-Phospho-D-glycerate <=> 3-Phosphonooxypyruvate. 3-Phospho-D-glycerate + NAD+ <=> 3-Phosphonooxypyruvate + NADH + H+ (R01513, EC 1.1.1.95). Catalysed by D-3-phosphoglycerate dehydrogenase / 2-oxoglutarate reductase: serA (AMYT_0354), AMYT_1840.
L-Serine <=> Pyruvate. L-Serine <=> Pyruvate + Ammonia (R00220, EC 4.3.1.19). Catalysed by threonine dehydratase: ilvA (AMYT_0383).
L-Serine <=> O-Phospho-L-serine. O-Phospho-L-serine + H2O <=> L-Serine + Orthophosphate (R00582, EC 3.1.3.3). Catalysed by phosphoserine phosphatase: serB (AMYT_2470).
L-Cystathionine <=> L-Homocysteine. L-Cystathionine + H2O <=> L-Homocysteine + Ammonia + Pyruvate (R01286, EC 4.4.1.13). Catalysed by cysteine-S-conjugate beta-lyase: metC (AMYT_0743); cysteine-S-conjugate beta-lyase: AMYT_2332.
L-Homocysteine <=> L-Methionine. 5-Methyltetrahydrofolate + L-Homocysteine <=> Tetrahydrofolate + L-Methionine (R00946, EC 2.1.1.13). Catalysed by 5-methyltetrahydrofolate--homocysteine methyltransferase: metH (AMYT_0170).
2-(2'-Methylthio)ethylmalic acid <=> 3-(2'-Methylthio)ethylmalic acid (R08620, EC 4.2.1.170). Catalysed by 3-isopropylmalate/(R)-2-methylmalate dehydratase large subunit: leuC.
2-Oxo-5-methylthiopentanoic acid <=> Homomethionine. 2-Oxo-5-methylthiopentanoic acid + L-Amino acid <=> Homomethionine + 2-Oxo acid (R08622, EC 2.6.1.-). Catalysed by branched-chain amino acid aminotransferase: ilvE.
L-Homocysteine <=> L-Methionine. 5-Methyltetrahydropteroyltri-L-glutamate + L-Homocysteine <=> Tetrahydropteroyltri-L-glutamate + L-Methionine (R04405, EC 2.1.1.14). Catalysed by 5-methyltetrahydropteroyltriglutamate--homocysteine methyltransferase: metE (AMYT_1798).
D-Glycerate <=> 2-Phospho-D-glycerate. D-Glycerate + ATP <=> 2-Phospho-D-glycerate + ADP (R08572, EC 2.7.1.165). Catalysed by glycerate 2-kinase: glxK (AMYT_2352).
2-Phospho-D-glycerate <=> Phosphoenolpyruvate. 2-Phospho-D-glycerate <=> Phosphoenolpyruvate + H2O (R00658, EC 4.2.1.11). Catalysed by enolase 1/2/3: eno (AMYT_2622).
2-Phospho-D-glycerate <=> 3-Phospho-D-glycerate (R01518, EC 5.4.2.12). Catalysed by 2,3-bisphosphoglycerate-independent phosphoglycerate mutase: pgm (AMYT_2303).
Ammonia <=> L-Glutamine. L-Glutamine + H2O <=> L-Glutamate + Ammonia (R00256, EC 3.5.1.2, 6.3.5.5). Catalysed by glutaminase: glsA (AMYT_2766); carbamoyl-phosphate synthase large subunit: AMYT_0887, carB; carbamoyl-phosphate synthase small subunit: carA; phosphoribosylformylglycinamidine synthase subunit PurQ / glutaminase: purQ (AMYT_0287).
L-Proline <=> (S)-1-Pyrroline-5-carboxylate. L-Proline + NAD+ <=> (S)-1-Pyrroline-5-carboxylate + NADH + H+ (R01248, EC 1.5.1.2). Catalysed by pyrroline-5-carboxylate reductase: proC (AMYT_0685).
L-Proline <=> (S)-1-Pyrroline-5-carboxylate. L-Proline + NADP+ <=> (S)-1-Pyrroline-5-carboxylate + NADPH + H+ (R01251, EC 1.5.1.2). Catalysed by pyrroline-5-carboxylate reductase: proC.
L-Proline <=> (S)-1-Pyrroline-5-carboxylate. L-Proline + Quinone <=> (S)-1-Pyrroline-5-carboxylate + Hydroquinone (R01253, EC 1.5.5.2). Catalysed by RHH-type transcriptional regulator, proline utilization regulon repressor / proline dehydrogenase / delta 1-pyrroline-5-carboxylate dehydrogenase: putA (AMYT_1514).
CDP-diacylglycerol <=> Phosphatidylserine. CDP-diacylglycerol + L-Serine <=> CMP + Phosphatidylserine (R01800, EC 2.7.8.8). Catalysed by CDP-diacylglycerol---serine O-phosphatidyltransferase: pssA (AMYT_1502).
Phosphatidylserine <=> Phosphatidylethanolamine. Phosphatidylserine <=> Phosphatidylethanolamine + CO2 (R02055, EC 4.1.1.65). Catalysed by phosphatidylserine decarboxylase: psd (AMYT_2566).
Phosphatidate <=> CDP-diacylglycerol. CTP + Phosphatidate <=> Diphosphate + CDP-diacylglycerol (R01799, EC 2.7.7.41). Catalysed by phosphatidate cytidylyltransferase: cdsA (AMYT_0249).
Phosphatidate <=> 1-Acyl-sn-glycerol 3-phosphate. Phosphatidate + CoA <=> 1-Acyl-sn-glycerol 3-phosphate + Acyl-CoA (R02241, EC 2.3.1.51). Catalysed by 1-acyl-sn-glycerol-3-phosphate acyltransferase: plsC (AMYT_0289).
1,2-Diacyl-sn-glycerol <=> Phosphatidate. ATP + 1,2-Diacyl-sn-glycerol <=> ADP + Phosphatidate (R02240, EC 2.7.1.107). Catalysed by diacylglycerol kinase (ATP): dgkA1 (AMYT_1970), dgkA2 (AMYT_2763).
Phosphatidylcholine <=> (9Z,12Z,15Z)-Octadecatrienoic acid. Phosphatidylcholine + H2O <=> 1-Acyl-sn-glycero-3-phosphocholine + (9Z,12Z,15Z)-Octadecatrienoic acid (R07859, EC 3.1.1.4). Catalysed by phospholipase A1/A2: pldA (AMYT_1882).
Phosphatidylcholine <=> (9Z,12Z,15Z)-Octadecatrienoic acid. Phosphatidylcholine + H2O <=> 2-Acyl-sn-glycero-3-phosphocholine + (9Z,12Z,15Z)-Octadecatrienoic acid (R07860, EC 3.1.1.32). Catalysed by phospholipase A1/A2: pldA.
ADP <=> ATP. ATP + NDP <=> ADP + Nucleoside triphosphate (R00331, EC 2.7.4.6). Catalysed by nucleoside-diphosphate kinase: ndk (AMYT_2396).
L-Glutamate 5-semialdehyde <=> L-Glutamyl 5-phosphate. L-Glutamate 5-semialdehyde + Orthophosphate + NADP+ <=> L-Glutamyl 5-phosphate + NADPH + H+ (R03313, EC 1.2.1.41). Catalysed by glutamate-5-semialdehyde dehydrogenase: proA (AMYT_0043).
N-Acetyl-L-glutamate 5-semialdehyde <=> N-Acetyl-L-glutamate 5-phosphate. N-Acetyl-L-glutamate 5-semialdehyde + Orthophosphate + NADP+ <=> N-Acetyl-L-glutamate 5-phosphate + NADPH + H+ (R03443, EC 1.2.1.38). Catalysed by N-acetyl-gamma-glutamyl-phosphate reductase: argC (AMYT_0822).
S-Adenosylmethioninamine + Putrescine <=> Spermidine. S-Adenosylmethioninamine + Putrescine <=> 5'-Methylthioadenosine + Spermidine (R01920, EC 2.5.1.16). Catalysed by spermidine synthase: speE (AMYT_0149).
sn-Glycerol 3-phosphate <=> Glycerone phosphate. sn-Glycerol 3-phosphate + NAD+ <=> Glycerone phosphate + NADH + H+ (R00842, EC 1.1.1.94). Catalysed by glycerol-3-phosphate dehydrogenase (NAD(P)+): gpsA (AMYT_0088).
sn-Glycerol 3-phosphate <=> Glycerone phosphate. sn-Glycerol 3-phosphate + NADP+ <=> Glycerone phosphate + NADPH + H+ (R00844, EC 1.1.1.94). Catalysed by glycerol-3-phosphate dehydrogenase (NAD(P)+): gpsA.
sn-Glycerol 3-phosphate <=> Glycerone phosphate. sn-Glycerol 3-phosphate + FAD <=> Glycerone phosphate + FADH2 (R00848, EC 1.1.5.3). Catalysed by glycerol-3-phosphate dehydrogenase: AMYT_1162.
sn-Glycerol 3-phosphate <=> 1-Acyl-sn-glycerol 3-phosphate. Acyl phosphate + sn-Glycerol 3-phosphate <=> 1-Acyl-sn-glycerol 3-phosphate + Orthophosphate (R12241, EC 2.3.1.275). Catalysed by acyl phosphate:glycerol-3-phosphate acyltransferase: plsY (AMYT_0340).
D-Ribulose 5-phosphate <=> D-Xylulose 5-phosphate (R01529, EC 5.1.3.1). Catalysed by ribulose-phosphate 3-epimerase: rpe (AMYT_1875).
2-Polyprenyl-6-methoxy-1,4-benzoquinone <=> 2-Polyprenyl-3-methyl-6-methoxy-1,4-benzoquinone. 2-Polyprenyl-6-methoxy-1,4-benzoquinone + S-Adenosyl-L-methionine <=> 2-Polyprenyl-3-methyl-6-methoxy-1,4-benzoquinone + S-Adenosyl-L-homocysteine (R08774). Catalysed by demethylmenaquinone methyltransferase / 2-methoxy-6-polyprenyl-1,4-benzoquinol methylase: ubiE.
D-Fructose 1,6-bisphosphate <=> Glycerone phosphate + D-Glyceraldehyde 3-phosphate (R01068, EC 4.1.2.13). Catalysed by fructose-bisphosphate aldolase, class II: fbaA (AMYT_0479).
D-Glyceraldehyde 3-phosphate <=> Glycerone phosphate (R01015, EC 5.3.1.1). Catalysed by triosephosphate isomerase (TIM): tpiA (AMYT_0298).
D-Glyceraldehyde 3-phosphate <=> 3-Phospho-D-glyceroyl phosphate. D-Glyceraldehyde 3-phosphate + Orthophosphate + NAD+ <=> 3-Phospho-D-glyceroyl phosphate + NADH + H+ (R01061, EC 1.2.1.12). Catalysed by glyceraldehyde 3-phosphate dehydrogenase (phosphorylating): gapA (AMYT_0296).
D-Glyceraldehyde 3-phosphate + D-Fructose 6-phosphate <=> D-Erythrose 4-phosphate + D-Xylulose 5-phosphate. D-Fructose 6-phosphate + D-Glyceraldehyde 3-phosphate <=> D-Erythrose 4-phosphate + D-Xylulose 5-phosphate (R01067, EC 2.2.1.1). Catalysed by transketolase: AMYT_0710, AMYT_0711, AMYT_2274, AMYT_2275, tkt (AMYT_2526).
D-Glyceraldehyde 3-phosphate + Sedoheptulose 7-phosphate <=> D-Xylulose 5-phosphate + D-Ribose 5-phosphate. Sedoheptulose 7-phosphate + D-Glyceraldehyde 3-phosphate <=> D-Ribose 5-phosphate + D-Xylulose 5-phosphate (R01641, EC 2.2.1.1). Catalysed by transketolase: AMYT_0710, AMYT_0711, AMYT_2274, AMYT_2275, tkt.
D-Ribose 5-phosphate <=> 5-Phospho-alpha-D-ribose 1-diphosphate. ATP + D-Ribose 5-phosphate <=> AMP + 5-Phospho-alpha-D-ribose 1-diphosphate (R01049, EC 2.7.6.1). Catalysed by ribose-phosphate pyrophosphokinase: prs (AMYT_0587).
D-Ribose 5-phosphate <=> D-Ribulose 5-phosphate (R01056, EC 5.3.1.6). Catalysed by ribose 5-phosphate isomerase B: rpiB (AMYT_0834).
D-Glyceraldehyde 3-phosphate + Sedoheptulose 7-phosphate <=> D-Erythrose 4-phosphate + D-Fructose 6-phosphate. Sedoheptulose 7-phosphate + D-Glyceraldehyde 3-phosphate <=> D-Erythrose 4-phosphate + D-Fructose 6-phosphate (R08575, EC 2.2.1.2). Catalysed by transaldolase: tal (AMYT_2469).
D-Fructose 6-phosphate <=> D-Fructose 1,6-bisphosphate. D-Fructose 1,6-bisphosphate + H2O <=> D-Fructose 6-phosphate + Orthophosphate (R00762, EC 3.1.3.11). Catalysed by fructose-1,6-bisphosphatase I: fbp (AMYT_1460).
L-2-Aminoadipate <=> 2-Oxoadipate. L-2-Aminoadipate + 2-Oxoglutarate <=> 2-Oxoadipate + L-Glutamate (R01939, EC 2.6.1.39). Catalysed by 2-aminoadipate transaminase: AMYT_1921.
2-Oxoadipate <=> Glutaryl-CoA. 2-Oxoadipate + CoA + NAD+ <=> Glutaryl-CoA + CO2 + NADH + H+ (R01933, EC 1.2.1.-). Catalysed by dihydrolipoyl dehydrogenase: lpdA.
Indole <=> L-Tryptophan. L-Serine + Indole <=> L-Tryptophan + H2O (R00674, EC 4.2.1.20). Catalysed by tryptophan synthase alpha chain: trpA; tryptophan synthase beta chain: trpB1, trpB2.
L-Arginine <=> Agmatine. L-Arginine <=> Agmatine + CO2 (R00566, EC 4.1.1.19). Catalysed by arginine decarboxylase: speA (AMYT_1738).
Agmatine <=> Putrescine. Agmatine + H2O <=> Putrescine + Urea (R01157, EC 3.5.3.11). Catalysed by agmatinase: speB (AMYT_1042).
Agmatine <=> N1-[(S)-3-amino-3-carboxypropyl]agmatine. N1-[(S)-3-amino-3-carboxypropyl]agmatine + NADP+ + H2O <=> Agmatine + L-Aspartate 4-semialdehyde + NADPH + H+ (R13291, EC 1.5.1.55). Catalysed by carboxyaminopropylagmatine dehydrogenase: AMYT_2132.
N1-[(S)-3-amino-3-carboxypropyl]agmatine <=> N1-(3-Aminopropyl)agmatine. N1-[(S)-3-amino-3-carboxypropyl]agmatine <=> N1-(3-Aminopropyl)agmatine + CO2 (R13284, EC 4.1.1.127). Catalysed by carboxyaminopropylagmatine decarboxylase: nspC (AMYT_2130).
Prephenate <=> 3-(4-Hydroxyphenyl)pyruvate. Prephenate + NAD+ <=> 3-(4-Hydroxyphenyl)pyruvate + CO2 + NADH + H+ (R01728, EC 1.3.1.12). Catalysed by prephenate dehydrogenase: tyrA (AMYT_1469).
Isocitrate <=> Oxalosuccinate. Isocitrate + NADP+ <=> Oxalosuccinate + NADPH + H+ (R01899, EC 1.1.1.42). Catalysed by isocitrate dehydrogenase: icd (AMYT_1697).
Oxalosuccinate <=> 2-Oxoglutarate. Oxalosuccinate <=> 2-Oxoglutarate + CO2 (R00268, EC 1.1.1.42). Catalysed by isocitrate dehydrogenase: icd.
(S)-Malate <=> Oxaloacetate. (S)-Malate + Quinone <=> Oxaloacetate + Hydroquinone (R00361, EC 1.1.5.4). Catalysed by malate dehydrogenase (quinone): mqo (AMYT_0622).
(S)-Malate <=> Fumarate. (S)-Malate <=> Fumarate + H2O (R01082, EC 4.2.1.2). Catalysed by fumarate hydratase, class I: fumA (AMYT_1369); fumarate hydratase, class II: fumC (AMYT_1367).
D-Glucose 1-phosphate <=> alpha-D-Glucose 6-phosphate (R00959, EC 5.4.2.2). Catalysed by phosphomannomutase / phosphoglucomutase: AMYT_0034.
alpha-D-Glucose 6-phosphate <=> beta-D-Glucose 6-phosphate (R02739, EC 5.3.1.9). Catalysed by glucose-6-phosphate isomerase: pgi (AMYT_0863).
alpha-D-Glucose 6-phosphate <=> beta-D-Fructose 6-phosphate (R02740, EC 5.3.1.9). Catalysed by glucose-6-phosphate isomerase: pgi.
alpha-D-Glucose 6-phosphate <=> D-Fructose 6-phosphate (R13199, EC 5.3.1.9). Catalysed by glucose-6-phosphate isomerase: pgi.
D-Glucose 1-phosphate <=> D-Glucose 6-phosphate (R08639, EC 5.4.2.2). Catalysed by phosphomannomutase / phosphoglucomutase: AMYT_0034.
D-Glucose 6-phosphate <=> D-Fructose 6-phosphate (R00771, EC 5.3.1.9). Catalysed by glucose-6-phosphate isomerase: pgi.
1D-myo-Inositol 3-phosphate <=> myo-Inositol. 1D-myo-Inositol 3-phosphate + H2O <=> myo-Inositol + Orthophosphate (R01187, EC 3.1.3.25). Catalysed by myo-inositol-1(or 4)-monophosphatase: suhB (AMYT_0555), AMYT_1975.
L-Homoserine <=> O-Succinyl-L-homoserine. Succinyl-CoA + L-Homoserine <=> CoA + O-Succinyl-L-homoserine (R01777, EC 2.3.1.46). Catalysed by homoserine O-acetyltransferase/O-succinyltransferase: metX (AMYT_1294).
O-Succinyl-L-homoserine <=> Succinate + L-Cystathionine. O-Succinyl-L-homoserine + L-Cysteine <=> L-Cystathionine + Succinate (R03260, EC 2.5.1.48). Catalysed by cystathionine gamma-synthase: AMYT_0742.
Succinate <=> Succinyl-CoA. ATP + Succinate + CoA <=> ADP + Orthophosphate + Succinyl-CoA (R00405, EC 6.2.1.5). Catalysed by succinyl-CoA synthetase alpha subunit: sucD (AMYT_2363); succinyl-CoA synthetase beta subunit: sucC (AMYT_2362).
Succinate <=> Fumarate. Quinone + Succinate <=> Hydroquinone + Fumarate (R02164, EC 1.3.5.1). Catalysed by succinate dehydrogenase flavoprotein subunit: frdA1 (AMYT_2348), frdA2 (AMYT_2524); succinate dehydrogenase iron-sulfur subunit: frdB1 (AMYT_2349), frdB2 (AMYT_2523); succinate dehydrogenase subunit C: frdC1 (AMYT_2347), frdC2 (AMYT_2525).
L-Threonine <=> 2-Oxobutanoate. L-Threonine <=> 2-Oxobutanoate + Ammonia (R00996, EC 4.3.1.19). Catalysed by threonine dehydratase: ilvA.
Fe-coproporphyrin III <=> Coproporphyrin III. Fe-coproporphyrin III + 2 H+ <=> Coproporphyrin III + Fe2+ (R11329, EC 4.99.1.9). Catalysed by protoporphyrin/coproporphyrin ferrochelatase: hemH.
Aminofructose 6-phosphate <=> Iminoerythrose 4-phosphate. Aminofructose 6-phosphate + D-Ribose 5-phosphate <=> Iminoerythrose 4-phosphate + Sedoheptulose 7-phosphate (R06590, EC 2.2.1.1). Catalysed by transketolase: AMYT_0710, AMYT_0711, AMYT_2274, AMYT_2275, tkt.
AMP <=> ADP. ATP + AMP <=> 2 ADP (R00127, EC 2.7.4.3). Catalysed by adenylate kinase: adk (AMYT_0997).
IMP <=> 1-(5'-Phosphoribosyl)-5-formamido-4-imidazolecarboxamide. IMP + H2O <=> 1-(5'-Phosphoribosyl)-5-formamido-4-imidazolecarboxamide (R01127, EC 3.5.4.10). Catalysed by phosphoribosylaminoimidazolecarboxamide formyltransferase / IMP cyclohydrolase: purH (AMYT_2097).
IMP <=> Xanthosine 5'-phosphate. IMP + NAD+ + H2O <=> Xanthosine 5'-phosphate + NADH + H+ (R01130, EC 1.1.1.205). Catalysed by IMP dehydrogenase: guaB (AMYT_1285).
Xanthosine 5'-phosphate <=> Xanthine. Xanthosine 5'-phosphate + Diphosphate <=> Xanthine + 5-Phospho-alpha-D-ribose 1-diphosphate (R02142, EC 2.4.2.22). Catalysed by xanthine phosphoribosyltransferase: AMYT_1918.
Xanthosine 5'-phosphate <=> Xanthosine. Xanthosine 5'-phosphate + H2O <=> Xanthosine + Orthophosphate (R02719, EC 3.1.3.5). Catalysed by 5'/3'-nucleotidase: umpG (AMYT_2703).
Xanthosine <=> Xanthine. Xanthosine + Orthophosphate <=> Xanthine + alpha-D-Ribose 1-phosphate (R02297, EC 2.4.2.1). Catalysed by purine/pyrimidine-nucleoside phosphorylase: AMYT_0937, AMYT_1268.
L-Asparagine <=> L-Aspartate. L-Asparagine + H2O <=> L-Aspartate + Ammonia (R00485, EC 3.5.1.1). Catalysed by L-asparaginase: AMYT_1034, ansB (AMYT_2520).
Sulfate <=> Adenylyl sulfate. ATP + Sulfate <=> Diphosphate + Adenylyl sulfate (R00529, EC 2.7.7.4). Catalysed by sulfate adenylyltransferase subunit 1: cysN (AMYT_2744); sulfate adenylyltransferase subunit 2: cysD (AMYT_2743).
L-Asparagine <=> L-Aspartate. ATP + L-Aspartate + L-Glutamine + H2O <=> AMP + Diphosphate + L-Asparagine + L-Glutamate (R00578, EC 6.3.5.4). Catalysed by asparagine synthase (glutamine-hydrolysing): asnBII1 (AMYT_0067), asnBII2 (AMYT_2618).
5-Phosphoribosylamine <=> 5-Phospho-alpha-D-ribose 1-diphosphate. 5-Phosphoribosylamine + Diphosphate + L-Glutamate <=> L-Glutamine + 5-Phospho-alpha-D-ribose 1-diphosphate + H2O (R01072, EC 2.4.2.14). Catalysed by amidophosphoribosyltransferase: purF (AMYT_0320).
L-Leucine <=> 4-Methyl-2-oxopentanoate. L-Leucine + 2-Oxoglutarate <=> 4-Methyl-2-oxopentanoate + L-Glutamate (R01090, EC 2.6.1.42). Catalysed by branched-chain amino acid aminotransferase: ilvE.
Apo-[acyl-carrier protein] <=> Acyl-carrier protein. CoA + Apo-[acyl-carrier protein] <=> Adenosine 3',5'-bisphosphate + Acyl-carrier protein (R01625, EC 2.7.8.7). Catalysed by holo-[acyl-carrier protein] synthase: acpS (AMYT_2473).
(S)-3-Hydroxybutanoyl-CoA <=> Acetoacetyl-CoA. (S)-3-Hydroxybutanoyl-CoA + NAD+ <=> Acetoacetyl-CoA + NADH + H+ (R01975, EC 1.1.1.35). Catalysed by 3-hydroxyacyl-CoA dehydrogenase / enoyl-CoA hydratase / 3-hydroxybutyryl-CoA epimerase: fadJ (AMYT_1205).
N-Acetylornithine <=> N-Acetyl-L-glutamate 5-semialdehyde. N-Acetylornithine + 2-Oxoglutarate <=> N-Acetyl-L-glutamate 5-semialdehyde + L-Glutamate (R02283, EC 2.6.1.11). Catalysed by acetylornithine/N-succinyldiaminopimelate aminotransferase: argD (AMYT_2411).
(S)-3-Hydroxybutanoyl-CoA <=> Crotonoyl-CoA. (S)-3-Hydroxybutanoyl-CoA <=> Crotonoyl-CoA + H2O (R03026, EC 4.2.1.17). Catalysed by 3-hydroxyacyl-CoA dehydrogenase / enoyl-CoA hydratase / 3-hydroxybutyryl-CoA epimerase: fadJ.
5-Phosphoribosylamine <=> 5'-Phosphoribosylglycinamide. ATP + 5-Phosphoribosylamine + Glycine <=> ADP + Orthophosphate + 5'-Phosphoribosylglycinamide (R04144, EC 6.3.4.13). Catalysed by phosphoribosylamine---glycine ligase: purD (AMYT_1492).
5'-Phosphoribosylglycinamide <=> 5'-Phosphoribosyl-N-formylglycinamide. 10-Formyltetrahydrofolate + 5'-Phosphoribosylglycinamide <=> Tetrahydrofolate + 5'-Phosphoribosyl-N-formylglycinamide (R04325, EC 2.1.2.2). Catalysed by phosphoribosylglycinamide formyltransferase 1: purN (AMYT_2776).
5'-Phosphoribosyl-N-formylglycinamide <=> 2-(Formamido)-N1-(5'-phosphoribosyl)acetamidine. ATP + 5'-Phosphoribosyl-N-formylglycinamide + L-Glutamine + H2O <=> ADP + Orthophosphate + 2-(Formamido)-N1-(5'-phosphoribosyl)acetamidine + L-Glutamate (R04463, EC 6.3.5.3). Catalysed by phosphoribosylformylglycinamidine synthase subunit PurS: purS (AMYT_0286); phosphoribosylformylglycinamidine synthase subunit PurQ / glutaminase: purQ; phosphoribosylformylglycinamidine synthase subunit PurL: purL (AMYT_2098).
2-(Formamido)-N1-(5'-phosphoribosyl)acetamidine <=> Aminoimidazole ribotide. ATP + 2-(Formamido)-N1-(5'-phosphoribosyl)acetamidine <=> ADP + Orthophosphate + Aminoimidazole ribotide (R04208, EC 6.3.3.1). Catalysed by phosphoribosylformylglycinamidine cyclo-ligase: purM (AMYT_0150).
5-Carboxyamino-1-(5-phospho-D-ribosyl)imidazole <=> 1-(5-Phospho-D-ribosyl)-5-amino-4-imidazolecarboxylate (R07405, EC 5.4.99.18). Catalysed by 5-(carboxyamino)imidazole ribonucleotide mutase: purE2 (AMYT_2243).
1-(5-Phospho-D-ribosyl)-5-amino-4-imidazolecarboxylate <=> 1-(5'-Phosphoribosyl)-5-amino-4-(N-succinocarboxamide)-imidazole. ATP + 1-(5-Phospho-D-ribosyl)-5-amino-4-imidazolecarboxylate + L-Aspartate <=> ADP + Orthophosphate + 1-(5'-Phosphoribosyl)-5-amino-4-(N-succinocarboxamide)-imidazole (R04591, EC 6.3.2.6). Catalysed by phosphoribosylaminoimidazole-succinocarboxamide synthase: purC (AMYT_0285).
1-(5'-Phosphoribosyl)-5-amino-4-(N-succinocarboxamide)-imidazole <=> 1-(5'-Phosphoribosyl)-5-amino-4-imidazolecarboxamide. 1-(5'-Phosphoribosyl)-5-amino-4-(N-succinocarboxamide)-imidazole <=> Fumarate + 1-(5'-Phosphoribosyl)-5-amino-4-imidazolecarboxamide (R04559, EC 4.3.2.2). Catalysed by adenylosuccinate lyase: purB (AMYT_0024).
1-(5'-Phosphoribosyl)-5-amino-4-imidazolecarboxamide <=> 1-(5'-Phosphoribosyl)-5-formamido-4-imidazolecarboxamide. 10-Formyltetrahydrofolate + 1-(5'-Phosphoribosyl)-5-amino-4-imidazolecarboxamide <=> Tetrahydrofolate + 1-(5'-Phosphoribosyl)-5-formamido-4-imidazolecarboxamide (R04560, EC 2.1.2.3). Catalysed by phosphoribosylaminoimidazolecarboxamide formyltransferase / IMP cyclohydrolase: purH.
5'-Phosphoribosylglycinamide <=> 5'-Phosphoribosyl-N-formylglycinamide. Formate + ATP + 5'-Phosphoribosylglycinamide <=> ADP + Orthophosphate + 5'-Phosphoribosyl-N-formylglycinamide (R06974, EC 6.3.1.21). Catalysed by phosphoribosylglycinamide formyltransferase 2: purT (AMYT_0146).
(2S,3S)-3-Hydroxy-2-methylbutanoyl-CoA <=> 2-Methylacetoacetyl-CoA. (2S,3S)-3-Hydroxy-2-methylbutanoyl-CoA + NAD+ <=> 2-Methylacetoacetyl-CoA + NADH + H+ (R04203, EC 1.1.1.35). Catalysed by 3-hydroxyacyl-CoA dehydrogenase / enoyl-CoA hydratase / 3-hydroxybutyryl-CoA epimerase: fadJ.
(2S,3S)-3-Hydroxy-2-methylbutanoyl-CoA <=> 2-Methylbut-2-enoyl-CoA. (2S,3S)-3-Hydroxy-2-methylbutanoyl-CoA <=> 2-Methylbut-2-enoyl-CoA + H2O (R04204, EC 4.2.1.17). Catalysed by 3-hydroxyacyl-CoA dehydrogenase / enoyl-CoA hydratase / 3-hydroxybutyryl-CoA epimerase: fadJ.
2-Octaprenyl-6-methoxy-1,4-benzoquinone <=> 2-Octaprenyl-3-methyl-6-methoxy-1,4-benzoquinone. 2-Octaprenyl-6-methoxy-1,4-benzoquinone + S-Adenosyl-L-methionine <=> 2-Octaprenyl-3-methyl-6-methoxy-1,4-benzoquinone + S-Adenosyl-L-homocysteine (R04990). Catalysed by demethylmenaquinone methyltransferase / 2-methoxy-6-polyprenyl-1,4-benzoquinol methylase: ubiE.
Dihydro-heme d1 <=> Heme d1. Dihydro-heme d1 + Acceptor <=> Heme d1 + Reduced acceptor (R12698). Catalysed by dihydro-heme d1 dehydrogenase: AMYT_0459.
UDP-glucose <=> D-Glucose 1-phosphate. UTP + D-Glucose 1-phosphate <=> Diphosphate + UDP-glucose (R00289, EC 2.7.7.9). Catalysed by UTP--glucose-1-phosphate uridylyltransferase: galU (AMYT_0862).
Enzyme N6-(dihydrolipoyl)lysine + NAD+ <=> Enzyme N6-(lipoyl)lysine + NADH + H+ (R07618, EC 1.8.1.4). Catalysed by dihydrolipoyl dehydrogenase: lpdA.

Other genes on the map
plsX (AMYT_2399): acyl phosphate synthase [K03621; EC 2.3.1.274]

Modules complete in this genome
Valine/isoleucine biosynthesis, pyruvate => valine / 2-oxobutanoate => isoleucine (M00019)
Cysteine biosynthesis, serine => cysteine (M00021)
Shikimate pathway, phosphoenolpyruvate + erythrose-4P => chorismate (M00022)
Tryptophan biosynthesis, chorismate => tryptophan (M00023)
Histidine biosynthesis, PRPP => histidine (M00026)
Pantothenate biosynthesis, valine/L-aspartate => pantothenate (M00119)
Threonine biosynthesis, aspartate => homoserine => threonine (M00018)
Heme biosynthesis, plants and bacteria, glutamate => heme (M00121)
Leucine biosynthesis, 2-oxoisovalerate => 2-oxoisocaproate (M00432)

Related pathways
Glycolysis / Gluconeogenesis; Citrate cycle (TCA cycle); Pentose phosphate pathway; Ascorbate and aldarate metabolism; Ubiquinone and other terpenoid-quinone biosynthesis; Arginine biosynthesis; Purine metabolism; Alanine, aspartate and glutamate metabolism; Glycine, serine and threonine metabolism; Monobactam biosynthesis; Cysteine and methionine metabolism; Valine, leucine and isoleucine degradation; Valine, leucine and isoleucine biosynthesis; Lysine biosynthesis; Carbapenem biosynthesis; Histidine metabolism; Tryptophan metabolism; Phenylalanine, tyrosine and tryptophan biosynthesis; Novobiocin biosynthesis; Phosphonate and phosphinate metabolism; Cyanoamino acid metabolism; Starch and sucrose metabolism; Streptomycin biosynthesis; Polyketide sugar unit biosynthesis; Acarbose and validamycin biosynthesis; Glycerophospholipid metabolism; alpha-Linolenic acid metabolism; Glyoxylate and dicarboxylate metabolism; Butanoate metabolism; Riboflavin metabolism; Pantothenate and CoA biosynthesis; Porphyrin metabolism; Terpenoid backbone biosynthesis; Biosynthesis of various plant secondary metabolites
